Chalmers_halov2 (helloftroy/PhD-Programs): Pentose phosphate pathway
Organism: an organism or community that the file does not name
3 reactions and 3 genes.
The model file names no subsystems; reactions are grouped by the subsystem or pathway that their identifiers have in BiGG, VMH, KEGG or MetaCyc, so a group may be only a fragment of its pathway.

1. Transketolase (TKT1), EC 2.2.1.1
   Alpha-D-Ribose 5-phosphate + D-Xylulose 5-phosphate ⇌ Sedoheptulose 7-phosphate + Glyceraldehyde 3-phosphate  (cytosol)
   Genes: TD01GL000053

2. Ribose-5-phosphate isomerase (RPI), EC 5.3.1.6
   Alpha-D-Ribose 5-phosphate ⇌ D-Ribulose 5-phosphate  (cytosol)
   Genes: TD01GL000020

3. glucosaminate ammonia-lyase (4.3.1.21-RXN)
   2-amino-2-deoxy-D-gluconate → 2-dehydro-3-deoxy-D-gluconate + ammonium  (cytosol)
   Genes: TD01GL002426

Genes: TD01GL000053, TD01GL000020, TD01GL002426